Drug metabolism - other enzymes in Veillonella atypica
Subsystem of 39777.9 (emmamglass/PATHGENN), a genome-scale metabolic model of Veillonella atypica. It holds 6 reactions and 7 genes.
The model file names no subsystems; reactions are grouped by the subsystem or pathway that their identifiers have in BiGG, VMH, KEGG or MetaCyc, so a group may be only a fragment of its pathway.
Identifiers like vat:B7L28_02160 are KEGG genes, often of other species, which seem to stand in for this genome's matching genes.

1. 5'-deoxy-5-fluorocytidine aminohydrolase, EC 3.5.4.5
   5'-Deoxy-5-fluorocytidine + H2O + H+ <-> Doxifluridine + NH3  (cytosol)
   Genes: vat:B7L28_02160

2. 6-Methylthiopurine 5'-Monophosphate Ribonucleotide:Diphosphate Phospho-D-Ribosyltransferase, EC 2.4.2.8
   6-Methylmercaptopurine + PRPP <-> 6-Methylthioinosine-5'-monophosphate + PPi + H+  (cytosol)
   Genes: vat:B7L28_02600

3. 6-Thioinosine 5'-Monophosphate:Diphosphate Phospho-D-Ribosyltransferase, EC 2.4.2.8
   Mercaptopurine + PRPP <-> 6-Thioinosine 5'-monophosphate + PPi + H+  (cytosol)
   Genes: vat:B7L28_02600

4. 6-thioinosine 5'-monophosphate:NAD+ oxidoreductase, EC 1.1.1.205
   6-Thioinosine 5'-monophosphate + H2O + NAD <-> 6-Thioxanthine 5'-monophosphate + NADH + H+  (cytosol)
   Genes: pab:PAB1250 or vat:B7L28_05165 or bhl:Bache_0193

5. 6-Thioxanthine 5'-Monophosphate:L-Glutamine Amido-Ligase (Amp-Forming), EC 6.3.5.2
   H2O + ATP + L-Glutamine + 6-Thioxanthine 5'-monophosphate <-> 6-Thioguanosine monophosphate + PPi + AMP + L-Glutamate + 3 H+  (cytosol)
   Genes: vat:B7L28_00835 or vat:B7L28_02385

6. 6-Thioguanosine Monophosphate:Diphosphate Phospho-D-Ribosyltransferase, EC 2.4.2.8
   Thioguanine + PRPP <-> PPi + H+ + 6-Thioguanosine monophosphate  (cytosol)
   Genes: vat:B7L28_02600